Ubiquinone and other terpenoid-quinone biosynthesis in Paeniclostridium sordellii 8483
Subsystem of AGORA2 Paeniclostridium sordellii 8483, a genome-scale metabolic model of Paeniclostridium sordellii 8483, version 2.01. It holds 13 reactions.
Reactions are grouped by the subsystem they have in other AGORA2 strains.

1. Chorismate pyruvate lyase (CHRPL), EC 4.1.3.40
   chorismate → 4-hydroxybenzoate + Pyruvate  (cytoplasm)

2. Hydroxybenzoate octaprenyltransferase (HBZOPT), EC 2.5.1.39
   4-hydroxybenzoate + all-trans-Octaprenyl diphosphate → 3-Octaprenyl-4-hydroxybenzoate + Diphosphate  (cytoplasm)

3. Octaprenyl-hydroxybenzoate decarboxylase (OPHBDC), EC 4.1.1.-
   3-Octaprenyl-4-hydroxybenzoate + H+ → 2-Octaprenylphenol + CO2  (cytoplasm)

4. 2-Octaprenylphenol hydroxylase (anaerobic) (OPHHX3)
   2-Octaprenylphenol + 2 ATP + 3 H2O + NAD+ → 2-Octaprenyl-6-hydroxyphenol + 2 ADP + 3 H+ + NADH + 2 phosphate  (cytoplasm)

5. 2-octaprenyl-6-hydroxyphenol methylase (OHPHM), EC 2.1.1.222, 2.1.1.64
   2-Octaprenyl-6-hydroxyphenol + S-Adenosyl-L-methionine → 2-Octaprenyl-6-methoxyphenol + S-Adenosyl-L-homocysteine + H+  (cytoplasm)

6. 2-octaprenyl-6-methoxyphenol hydroxylase (anaerobic) (OMPHHX3), EC 1.14.13.-
   2-Octaprenyl-6-methoxyphenol + 2 ATP + 3 H2O + NAD+ → 2-Octaprenyl-6-methoxy-1,4-benzoquinol + 2 ADP + 3 H+ + NADH + 2 phosphate  (cytoplasm)

7. 2-Octaprenyl-6-methoxy-benzoquinol methylase (OMBZLM), EC 2.1.1.201
   2-Octaprenyl-6-methoxy-1,4-benzoquinol + S-Adenosyl-L-methionine → 2-Octaprenyl-3-methyl-6-methoxy- 1,4-benzoquinol + S-Adenosyl-L-homocysteine + H+  (cytoplasm)

8. 2-Octaprenyl-3-methyl-6-methoxy-1,4-benzoquinol hydroxylase (anaerobic) (OMMBLHX3), EC 1.14.13.-
   2-Octaprenyl-3-methyl-6-methoxy- 1,4-benzoquinol + 2 ATP + 3 H2O + NAD+ → 2-Octaprenyl-3-methyl-5-hydroxy-6-methoxy-1,4-benzoquinol + 2 ADP + 3 H+ + NADH + 2 phosphate  (cytoplasm)

9. 3-Dimethylubiquinonol 3-methyltransferase (DMQMT), EC 2.1.1.64
   2-Octaprenyl-3-methyl-5-hydroxy-6-methoxy-1,4-benzoquinol + S-Adenosyl-L-methionine → S-Adenosyl-L-homocysteine + H+ + Ubiquinol-8  (cytoplasm)

10. S-adenosylmethione:2-demthylmenaquinone methyltransferase (menaquinone 7), reversed (AMMQT7rev), EC 2.1.1.163
   S-Adenosyl-L-homocysteine + H+ + Menaquinone 7 → 2-Demethylmenaquinone 7 + S-Adenosyl-L-methionine  (cytoplasm)

11. 1,4-dihydroxy-2-naphthoate polyprenyltransferase (DHNAOT7), EC 2.5.1.74
   2-Demethylmenaquinone 7 + CO2 + NADH + Diphosphate → 1,4-Dihydroxy-2-naphthoate + all-trans-Heptaprenyl diphosphate + NAD+  (cytoplasm)

12. 1,4-dihydroxy-2-naphthoate octaprenyltransferase (DHNAOT4), EC 2.5.1.74
   1,4-Dihydroxy-2-naphthoate + H+ + all-trans-Octaprenyl diphosphate → 2-Demethylmenaquinol 8 + CO2 + Diphosphate  (cytoplasm)

13. S-adenosylmethione:2-demthylmenaquinole methyltransferase (menaquinone 8) (AMMQLT8), EC 2.1.1.163
   2-Demethylmenaquinol 8 + S-Adenosyl-L-methionine → S-Adenosyl-L-homocysteine + H+ + Menaquinol 8  (cytoplasm)